Flagellar assembly - Enterobacter sp. SES19
KEGG pathway ente02040
Organism: Enterobacter sp. SES19 (Prokaryotes > Bacteria > Enterobacteria > Enterobacter)
Derived from the reference map by orthology, which does not show that the pathway is active here.
Class: Cellular Processes > Cell motility

Genes:
flgN (GXP72_08605): flagella biosynthesis chaperone FlgN [K02399]
flgM (GXP72_08610): anti-sigma-28 factor FlgM [K02398]
flgA (GXP72_08615): flagellar basal body P-ring formation protein FlgA [K02386]
flgB (GXP72_08620): flagellar basal body rod protein FlgB [K02387]
flgC (GXP72_08625): flagellar basal body rod protein FlgC [K02388]
flgD (GXP72_08630): flagellar hook assembly protein FlgD [K02389]
flgE (GXP72_08635): flagellar hook protein FlgE [K02390]
GXP72_08640: flagellar basal-body rod protein FlgF [K02391]
flgG (GXP72_08645): flagellar basal-body rod protein FlgG [K02392]
flgH (GXP72_08650): flagellar basal body L-ring protein FlgH [K02393]
GXP72_08655: flagellar P-ring protein FlgI [K02394]
flgJ (GXP72_08660): flagellar assembly peptidoglycan hydrolase FlgJ [K02395]
flgK (GXP72_08665): flagellar hook-associated protein FlgK [K02396]
flgL (GXP72_08670): flagellar hook-filament junction protein FlgL [K02397]
GXP72_14305: flagellar protein FlhE [K03516]
flhA (GXP72_14310): flagellar biosynthesis protein FlhA [K02400]
flhB (GXP72_14315): flagellar type III secretion system protein FlhB [K02401]
motB (GXP72_14390): flagellar motor protein MotB [K02557]
motA (GXP72_14395): flagellar motor stator protein MotA [K02556]
flhC (GXP72_14400): flagellar transcriptional regulator FlhC [K02402]
flhD (GXP72_14405): flagellar transcriptional regulator FlhD [K02403]
tcyJ (GXP72_14575): cystine ABC transporter substrate-binding protein [K02424]
fliZ (GXP72_14580): flagella biosynthesis regulatory protein FliZ [K02425]
GXP72_14585: RNA polymerase sigma factor FliA [K02405]
GXP72_14595: flagellin [K02406]
fliD (GXP72_14600): flagellar filament capping protein FliD [K02407]
fliS (GXP72_14605): flagellar export chaperone FliS [K02422]
fliT (GXP72_14610): flagella biosynthesis regulatory protein FliT [K02423]
fliE (GXP72_14625): flagellar hook-basal body complex protein FliE [K02408]
fliF (GXP72_14630): flagellar basal body M-ring protein FliF [K02409]
fliG (GXP72_14635): flagellar motor switch protein FliG [K02410]
fliH (GXP72_14640): flagellar assembly protein FliH [K02411]
fliI (GXP72_14645): flagellum-specific ATP synthase FliI [K02412; EC 7.4.2.8]
fliJ (GXP72_14650): flagella biosynthesis chaperone FliJ [K02413]
fliK (GXP72_14655): flagellar hook length control protein FliK [K02414]
fliL (GXP72_14660): flagellar basal body-associated protein FliL [K02415]
fliM (GXP72_14665): flagellar motor switch protein FliM [K02416]
fliN (GXP72_14670): flagellar motor switch protein FliN [K02417]
fliO (GXP72_14675): flagellar type III secretion system protein FliO [K02418]
fliP (GXP72_14680): flagellar type III secretion system pore protein FliP [K02419]
fliQ (GXP72_14685): flagellar biosynthesis protein FliQ [K02420]
fliR (GXP72_14690): flagellar type III secretion system protein FliR [K02421]
rpoD (GXP72_19525): RNA polymerase sigma factor RpoD [K03086]
rpoN (GXP72_20310): RNA polymerase factor sigma-54 [K03092]

Related pathways:
Bacterial chemotaxis; Bacterial secretion system
